alpha-Linolenic acid metabolism in Eubacterium limosum (strain KIST612)
Subsystem of Path2Models BMID000000140400, a genome-scale metabolic model of Eubacterium limosum (strain KIST612). It holds 3 reactions and 1 gene.
The model assigns no subsystems; reactions are grouped by the KEGG pathway of their KEGG reaction, so a group may be only a fragment of its pathway. Arrows are two-way because the pipeline did not curate directions.

- H2O + OPC4-trans-2-enoyl-CoA <=> OPC4-3-hydroxyacyl-CoA in the intracellular. R07897 (EC 4.2.1.17, 4.2.1.74), encoded by MetaCyc_GH0C_3836_MONOMER.
- H2O + OPC8-trans-2-enoyl-CoA <=> OPC8-3-hydroxyacyl-CoA in the intracellular. R07889 (EC 4.2.1.17, 4.2.1.74), encoded by MetaCyc_GH0C_3836_MONOMER.
- H2O + OPC6-trans-2-enoyl-CoA <=> OPC6-3-hydroxyacyl-CoA in the intracellular. R07893 (EC 4.2.1.17, 4.2.1.74), encoded by MetaCyc_GH0C_3836_MONOMER.